One subsystem of cleanWorkspace (franciscozorrilla/Chalmers-iGEM2018), a genome-scale metabolic model of an organism or community that the file does not name: 3 reactions.

1. glycerol teichoic acid synthesis (no sub, n=25), EC 2.4.1.187
   N-Acetyl-D-glucosamine + 25 CDPglycerol + UDP-N-acetyl-D-mannosamine -> glycerol teichoic acid (n=25), unlinked, unsubstituted + UDP + 25 CMP  (system)

2. glycerol techoic acid synthesis (D-ala, n=25), EC 2.4.1.187
   N-Acetyl-D-glucosamine + 25 D-Alanine + 25 ATP + 25 CDPglycerol + UDP-N-acetyl-D-mannosamine -> 25 AMP + glycerol teichoic acid (n=25), unlinked, D-ala substituted + 25 Diphosphate + UDP + 25 CMP  (system)

3. glycerol teichoic acid synthesis (n=25, glucose sub), EC 2.4.1.187
   N-Acetyl-D-glucosamine + 25 CDPglycerol + UDP-N-acetyl-D-mannosamine + 25 UDPglucose -> glycerol teichoic acid (n=25), unlinked, glucose substituted + 26 UDP + 25 CMP  (system)

Subsystem: N-acetylglucosaminyldiphosphoundecaprenol